Pentose phosphate pathway in Homo sapiens
Subsystem of GeneralModel (HelikarLab/COMO), a genome-scale metabolic model of Homo sapiens. It holds 41 reactions and 23 genes.

reaction | equation | compartment | EC | gene rule | PMID
ABTD1: L-Arabinitol 4-Dehydrogenase | D-Arabitol + Nicotinamide Adenine Dinucleotide <-> Proton + Nicotinamide Adenine Dinucleotide - Reduced + L-Xylulose | cytoplasm | 3.1.1.4 | - | -
ABTD: L-arabinitol 4-dehydrogenase | L-Arabinitol + Nicotinamide Adenine Dinucleotide <-> Proton + Nicotinamide Adenine Dinucleotide - Reduced + L-Xylulose | cytoplasm | 1.1.1.12 | - | -
DGULND: Dehydro-L-gulonate decarboxylase | 3-Dehydro-L-Gulonate + Proton <-> Carbon Dioxide + L-Xylulose | cytoplasm | 4.1.1.34 | - | -
r0784: Xylitol:NAD oxidoreductase Pentose and glucuronate interconversions EC:1.1.1.15 | Nicotinamide Adenine Dinucleotide + Xylitol <-> Proton + Nicotinamide Adenine Dinucleotide - Reduced + L-Xylulose | cytoplasm | 1.1.1.15 | - | -
XYLUR: Xylulose reductase | Proton + Nicotinamide Adenine Dinucleotide Phosphate - Reduced + L-Xylulose <-> Nicotinamide Adenine Dinucleotide Phosphate + Xylitol | cytoplasm | 1.1.1.10 | DCXR | -
HMR_4592 | Proton + Nicotinamide Adenine Dinucleotide Phosphate - Reduced + Aldehydo-D-Xylose <-> Nicotinamide Adenine Dinucleotide Phosphate + Xylitol | cytoplasm | 1.1.1.21 | AKR1B1 or AKR1B10 | -
XYLTD_Dr | Nicotinamide Adenine Dinucleotide + Xylitol <-> Proton + Nicotinamide Adenine Dinucleotide - Reduced + D-Xylulose | cytoplasm | 1.1.1.9 | - | -
XYLK: Xylulokinase | Adenosine Triphosphate + D-Xylulose -> Adenosine Diphosphate + Proton + D-Xylulose 5-Phosphate | cytoplasm | 2.7.1.17 | XYLB | -
RPE: Ribulose 5-phosphate 3-epimerase | D-Ribulose 5-Phosphate <-> D-Xylulose 5-Phosphate | cytoplasm | 5.1.3.1 | RPE | -
RPEc: Ribulose 5-Phosphate 3-Epimerase | 2 D-Ribulose 5-Phosphate <-> 2 D-Xylulose 5-Phosphate | cytoplasm | 5.1.3.1 | RPE | -
TKT1: Transketolase | Alpha-D-Ribose 5-Phosphate + D-Xylulose 5-Phosphate <-> Glyceraldehyde 3-Phosphate + Sedoheptulose 7-Phosphate | cytoplasm | 2.2.1.1 | TKT or TKTL2 or TKTL1 | -
TALA: Transaldolase | Glyceraldehyde 3-Phosphate + Sedoheptulose 7-Phosphate <-> D-Erythrose 4-Phosphate + D-Fructose 6-Phosphate | cytoplasm | 2.2.1.2 | TALDO1 | -
TKT2: Transketolase | D-Erythrose 4-Phosphate + D-Xylulose 5-Phosphate <-> D-Fructose 6-Phosphate + Glyceraldehyde 3-Phosphate | cytoplasm | 2.2.1.1 | TKT or TKTL2 or TKTL1 | -
ARABR: Arabinose reductase | L-Arabinose + Proton + Nicotinamide Adenine Dinucleotide Phosphate - Reduced -> L-Arabinitol + Nicotinamide Adenine Dinucleotide Phosphate | cytoplasm | 1.1.1.21 | AKR1A1 or AKR7A2 or AKR1B1 | -
DRBK: Deoxyribokinase | Adenosine Triphosphate + 2-Deoxy-D-Ribose -> 2-Deoxy-D-Ribose 5-Phosphate + Adenosine Diphosphate + Proton | cytoplasm | 2.7.1.15 | RBKS | -
DRPA: Deoxyribose-phosphate aldolase | 2-Deoxy-D-Ribose 5-Phosphate -> Acetaldehyde + Glyceraldehyde 3-Phosphate | cytoplasm | 4.1.2.4 | DERA | -
r0570 | 2-Deoxy-D-Ribose 1-Phosphate <-> 2-Deoxy-D-Ribose 5-Phosphate | cytoplasm | 5.4.2.7 | PGM2 | -
G6PDH1rer | D-Glucose 6-Phosphate + Nicotinamide Adenine Dinucleotide <-> 6-Phospho-D-Glucono-1,5-Lactone + Proton + Nicotinamide Adenine Dinucleotide - Reduced | endoplasmic_reticulum | 1.1.1.47 | H6PD | -
G6PDH2rer | D-Glucose 6-Phosphate + Nicotinamide Adenine Dinucleotide Phosphate <-> 6-Phospho-D-Glucono-1,5-Lactone + Proton + Nicotinamide Adenine Dinucleotide Phosphate - Reduced | endoplasmic_reticulum | 1.1.1.47 | H6PD or G6PD | -
PGLer: 6-phosphogluconolactonase, endoplasmic reticulum | 6-Phospho-D-Glucono-1,5-Lactone + Water -> 6-Phospho-D-Gluconate + Proton | endoplasmic_reticulum | 3.1.1.31 | H6PD | -
GNDer: Phosphogluconate dehydrogenase, endoplasmic reticulum | 6-Phospho-D-Gluconate + Nicotinamide Adenine Dinucleotide Phosphate -> Carbon Dioxide + Nicotinamide Adenine Dinucleotide Phosphate - Reduced + D-Ribulose 5-Phosphate | endoplasmic_reticulum | 1.1.1.44 | PGD | -
r0249: D-Ribose-5-phosphate ketol-isomerase Pentose phosphate pathway EC:5.3.1.6 | Alpha-D-Ribose 5-Phosphate <-> D-Ribulose 5-Phosphate | endoplasmic_reticulum | 5.3.1.6 | RPIA | -
G6PDH2c: Glucose 6-Phosphate Dehydrogenase | 3 D-Glucose 6-Phosphate + 3 Nicotinamide Adenine Dinucleotide Phosphate -> 3 6-Phospho-D-Glucono-1,5-Lactone + 3 Proton + 3 Nicotinamide Adenine Dinucleotide Phosphate - Reduced | cytoplasm | - | G6PD | -
G6PDH2r: Glucose 6-phosphate dehydrogenase | D-Glucose 6-Phosphate + Nicotinamide Adenine Dinucleotide Phosphate <-> 6-Phospho-D-Glucono-1,5-Lactone + Proton + Nicotinamide Adenine Dinucleotide Phosphate - Reduced | cytoplasm | 1.1.1.49 | G6PD | -
PGL: 6-phosphogluconolactonase | 6-Phospho-D-Glucono-1,5-Lactone + Water -> 6-Phospho-D-Gluconate + Proton | cytoplasm | 3.1.1.31 | PGLS | -
GND: Phosphogluconate dehydrogenase | 6-Phospho-D-Gluconate + Nicotinamide Adenine Dinucleotide Phosphate -> Carbon Dioxide + Nicotinamide Adenine Dinucleotide Phosphate - Reduced + D-Ribulose 5-Phosphate | cytoplasm | 1.1.1.44 | PGD | -
RPI: Ribose-5-phosphate isomerase | Alpha-D-Ribose 5-Phosphate <-> D-Ribulose 5-Phosphate | cytoplasm | 5.3.1.6 | RPIA | -
GNDc: Phosphogluconate Dehydrogenase | 3 6-Phospho-D-Gluconate + 3 Nicotinamide Adenine Dinucleotide Phosphate -> 3 Carbon Dioxide + 3 Nicotinamide Adenine Dinucleotide Phosphate - Reduced + 3 D-Ribulose 5-Phosphate | cytoplasm | 1.1.1.44 | PGD | -
RE0124C | Adenosine Triphosphate + D-Gluconate <-> 6-Phospho-D-Gluconate + Adenosine Diphosphate + Proton | cytoplasm | 2.3.1.57 | - | -
PGLc: 6-Phosphogluconolactonase | 3 6-Phospho-D-Glucono-1,5-Lactone + 3 Water -> 3 6-Phospho-D-Gluconate + 3 Proton | cytoplasm | 3.1.1.31 | PGLS | -
GLYPHEHYc: Hydrolysis of glycylphenylalanine | Glycyl-Phenylalanine + Water <-> Glycine + L-Phenylalanine | cytoplasm | 3.4.11.2, 3.4.13 | - | -
GULN3D: L-gulonate 3-dehydrogenase | L-Gulonate + Nicotinamide Adenine Dinucleotide <-> 3-Dehydro-L-Gulonate + Proton + Nicotinamide Adenine Dinucleotide - Reduced | cytoplasm | 1.1.1.45 | - | -
GULNDer: Gulonate dehydrogenase, endoplasmic reticulum | D-Glucuronate + Proton + Nicotinamide Adenine Dinucleotide Phosphate - Reduced <-> L-Gulonate + Nicotinamide Adenine Dinucleotide Phosphate | endoplasmic_reticulum | 1.1.1.19 | - | -
PPM: Phosphopentomutase | Alpha-D-Ribose 1-Phosphate <-> Alpha-D-Ribose 5-Phosphate | cytoplasm | 5.4.2.7 | PGM1 or PGM2 | -
PRPPS: Phosphoribosylpyrophosphate synthetase | Adenosine Triphosphate + Alpha-D-Ribose 5-Phosphate -> Adenosine Monophosphate + Proton + 5-Phospho-Alpha-D-Ribose 1-Diphosphate | cytoplasm | 2.7.6.1 | PRPS1L1 or PRPS1 or PRPS2 | -
r0796: Ribitol:NAD+ 2-oxidoreductase Pentose and glucuronate interconversions EC:1.1.1.56 | Proton + Nicotinamide Adenine Dinucleotide - Reduced + D-Ribose <-> Nicotinamide Adenine Dinucleotide + D-Ribitol | cytoplasm | 1.1.1.21 | - | -
RBK: Ribokinase | Adenosine Triphosphate + D-Ribose -> Adenosine Diphosphate + Proton + Alpha-D-Ribose 5-Phosphate | cytoplasm | 2.7.1.15 | RBKS | -
RBK_D | Adenosine Triphosphate + D-Ribulose -> Adenosine Diphosphate + Proton + D-Ribulose 5-Phosphate | cytoplasm | 2.7.1.47 | RBKS | -
UDPG1P: UDPglucuronate uridine-monophosphohydrolase | Water + Uridine-5'-Diphosphate-Glucuronate -> D-Glucuronate 1-Phosphate + 2 Proton + Uridine-5'-Monophosphate | cytoplasm | - | - | -
GUR1PP: Glucuronate 1-phosphate phosphatase | D-Glucuronate 1-Phosphate + Water -> D-Glucuronate + Orthophosphate | cytoplasm | - | - | -
UDPGNP: UDP-glucuronate glucuronohydrolase | Water + Uridine-5'-Diphosphate-Glucuronate -> D-Glucuronate + Proton + Uridine Diphosphate | cytoplasm | 2.4.1.17, 3.2.1 | - | -

Genes: AKR1A1, AKR7A2, AKR1B1, RBKS, DERA, H6PD, G6PD, PGD, AKR1B10, PGLS, PGM1, PGM2, PRPS1L1, PRPS1, PRPS2, RPIA, RPE, TALDO1, TKT, TKTL2, TKTL1, XYLB, DCXR